Pyruvate metabolism in Desulfitobacterium hafniense (strain Y51)
Subsystem of Path2Models BMID000000140969, a genome-scale metabolic model of Desulfitobacterium hafniense (strain Y51). It holds 38 reactions and 72 genes.
The model assigns no subsystems; reactions are grouped by the KEGG pathway of their KEGG reaction, so a group may be only a fragment of its pathway. Arrows are two-way because the pipeline did not curate directions.

reaction | equation | compartment | EC | gene rule | PMID
Acetyl-CoA:acetyl-CoA C-acetyltransferase | CoA + acetoacetyl-CoA(4-) <-> 2 acetyl-CoA(4-) | intracellular | 2.3.1.16, 2.3.1.9 | DSY0632 or DSY0639 or DSY1567 or DSY1710 or DSY2402 or DSY3302 | -
acetyl-CoA:3-methyl-2-oxobutanoate C-acetyltransferase (thioester-hydrolysing, carboxymethyl-forming) | H2O + acetyl-CoA(4-) + 3-methyl-2-oxobutanoate <-> H(+) + CoA + (2S)-2-isopropylmalate(2-) | intracellular | 2.3.3.13, 4.1.3.12 | DSY4310 or MetaCyc_GHT5_4384_MONOMER | -
acetyl-CoA:2-oxoglutarate C-acetyltransferase (thioester-hydrolysing, carboxymethyl forming) | H2O + 2-oxoglutarate + acetyl-CoA(4-) <-> H(+) + (2R)-homocitrate + CoA | intracellular | 2.3.3.14, 4.1.3.21 | DSY3883 or DSY4262 | -
acetaldehyde:NAD+ oxidoreductase (CoA-acetylating) | H(+) + NADH(2-) + acetyl-CoA(4-) <-> CoA + acetaldehyde + NAD(+) | intracellular | 1.2.1.10 | DSY0406 or DSY4993 | -
Acetaldehyde:NAD+ oxidoreductase | H2O + acetaldehyde + NAD(+) <-> 2 H(+) + NADH(2-) + acetate | intracellular | 1.17.1.4, 1.2.1.18, 1.2.1.19, 1.2.1.21, 1.2.1.22, 1.2.1.24, 1.2.1.28, 1.2.1.3, 1.2.1.31, 1.2.1.32, 1.2.1.36, 1.2.1.39, 1.2.1.41, 1.2.1.46, 1.2.1.47, 1.2.1.48, 1.2.1.5, 1.2.1.69, 1.2.1.8, 1.5.1.12 | DSY1102 | -
ATP:acetate phosphotransferase | acetyl phosphate(2-) + ADP <-> acetate + ATP | intracellular | 2.7.2.1, 2.7.2.15 | DSY2668 or MetaCyc_GHT5_2732_MONOMER | -
ATP:acetate adenylyltransferase | H(+) + acetate + ATP <-> diphosphate(3-) + acetyl AMP | intracellular | 6.2.1.1 | DSY0515 | -
acetyl adenylate:CoA acetyltransferase | H(+) + AMP + acetyl-CoA(4-) <-> CoA + acetyl AMP | intracellular | 6.2.1.1 | DSY0515 | -
ATP:pyruvate,phosphate phosphotransferase | pyruvate + ATP + phosphate <-> H(+) + diphosphate(3-) + AMP + phosphoenolpyruvate | intracellular | 2.7.9.1 | DSY3080 or MetaCyc_GHT5_3147_MONOMER | -
ATP:pyruvate 2-O-phosphotransferase | pyruvate + ATP <-> H(+) + ADP + phosphoenolpyruvate | intracellular | 2.7.1.40 | DSY1608 or DSY0202 or DSY2123 or DSY3072 or DSY3730 or DSY4219 or MetaCyc_GHT5_1658_MONOMER | -
ATP:oxaloacetate carboxy-lyase (transphosphorylating;phosphoenolpyruvate-forming) | CO(2) + ADP + phosphoenolpyruvate <-> ATP + oxaloacetate | intracellular | 4.1.1.49 | DSY4203 or MetaCyc_GHT5_4275_MONOMER | -
(S)-malate:NAD+ oxidoreductase | H(+) + NADH(2-) + oxaloacetate <-> NAD(+) + (S)-malate | intracellular | 1.1.1.299, 1.1.1.37, 1.1.1.38 | DSY3584 or MetaCyc_GHT5_3656_MONOMER | -
(S)-malate hydro-lyase (fumarate-forming) | H2O + fumarate(2-) <-> (S)-malate | intracellular | 4.2.1.2 | DSY3229 or DSY3230 or MetaCyc_GHT5_3302_MONOMER | -
(S)-malate:NAD+ oxidoreductase (decarboxylating) | NAD(+) + (S)-malate <-> NADH(2-) + CO(2) + pyruvate | intracellular | 1.1.1.38, 1.1.1.39, 1.1.1.40, 4.1.1.3 | DSY1923 or MetaCyc_GHT5_1976_MONOMER | -
oxaloacetate carboxy-lyase (pyruvate-forming) | H(+) + oxaloacetate <-> CO(2) + pyruvate | intracellular | 1.1.1.38, 1.1.1.40, 4.1.1.-, 4.1.1.3 | DSY2367 or MetaCyc_GHT5_2428_MONOMER | -
pyruvate:thiamin diphosphate acetaldehydetransferase (decarboxylating) | H(+) + H(+) + pyruvate + Thiamine diphosphate <-> CO(2) + 2-Hydroxyethyl-ThPP | intracellular | 1.2.4.1, 2.2.1.6, 4.1.1.1 | DSY1366 or DSY1367 or DSY2457 or DSY2458 or DSY2918 or DSY4139 or DSY4281 | -
R03270 | H(+) + [Dihydrolipoyllysine-residue acetyltransferase] S-acetyldihydrolipoyllysine + Thiamine diphosphate <-> 2-Hydroxyethyl-ThPP + Enzyme N6-(lipoyl)lysine | intracellular | 1.2.4.1 | DSY2918 or DSY4139 or DSY4281 | -
enzyme N6-(dihydrolipoyl)lysine:NAD+ oxidoreductase | H(+) + NADH(2-) + Enzyme N6-(lipoyl)lysine <-> dihydrolipoylprotein + NAD(+) | intracellular | 1.8.1.4 | DSY2918 or DSY4139 or DSY4281 | -
acetyl-CoA:enzyme N6-(dihydrolipoyl)lysine S-acetyltransferase | dihydrolipoylprotein + acetyl-CoA(4-) <-> CoA + [Dihydrolipoyllysine-residue acetyltransferase] S-acetyldihydrolipoyllysine | intracellular | 2.3.1.12 | DSY2918 or DSY4139 or DSY4281 | -
(R)-Lactate:NAD+ oxidoreductase | H(+) + NADH(2-) + pyruvate <-> (R)-lactate + NAD(+) | intracellular | 1.1.1.28 | MetaCyc_GHT5_1023_MONOMER | -
(S)-Lactate:NAD+ oxidoreductase | H(+) + NADH(2-) + pyruvate <-> (S)-lactate + NAD(+) | intracellular | 1.1.1.27 | MetaCyc_GHT5_3656_MONOMER | -
pyruvate:ferredoxin 2-oxidoreductase (CoA-acetylating) | H(+) + CO(2) + reduced ferredoxin + acetyl-CoA(4-) <-> CoA + oxidized ferredoxin + pyruvate | intracellular | 1.2.7.-, 1.2.7.1 | DSY0115 or DSY4888 or DSY0416 or DSY2918 or DSY3016 or DSY4139 or DSY4281 or DSY5006 or MetaCyc_GHT5_119_MONOMER or MetaCyc_GHT5_4962_MONOMER | -
ATP:pyruvate,water phosphotransferase | H2O + pyruvate + ATP <-> 2 H(+) + AMP + phosphoenolpyruvate + phosphate | intracellular | 2.7.9.2 | DSY2123 or DSY3072 or DSY3730 or DSY4219 or DSY1608 or MetaCyc_GHT5_3138_MONOMER or MetaCyc_GHT5_4348_MONOMER or MetaCyc_GHT5_2182_MONOMER or MetaCyc_GHT5_3802_MONOMER or MetaCyc_GHT5_4292_MONOMER | -
NTP:pyruvate O2-phosphotransferase | pyruvate + ribonucleoside triphosphate <-> ribonucleoside diphosphate + phosphoenolpyruvate | intracellular | 2.7.1.40 | DSY1608 or DSY2123 or DSY3072 or DSY3730 or DSY4219 | -
phosphate:oxaloacetate carboxy-lyase (adding phosphate;phosphoenolpyruvate-forming) | H(+) + oxaloacetate + phosphate <-> CO(2) + H2O + phosphoenolpyruvate | intracellular | 4.1.1.31 | DSY4203 | -
GTP:oxaloacetate carboxy-lyase (adding GTP;phosphoenolpyruvate-forming) | H(+) + oxaloacetate + GTP <-> CO(2) + GDP(2-) + phosphoenolpyruvate | intracellular | 4.1.1.32 | DSY4203 | -
ITP:oxaloacetate carboxy-lyase (adding ITP; phosphoenolpyruvate-forming) | H(+) + CO(2) + phosphoenolpyruvate + IDP <-> ITP(3-) + oxaloacetate | intracellular | 4.1.1.32, 4.1.1.49 | DSY4203 | -
Pyruvate:carbon-dioxide ligase (ADP-forming) | pyruvate + ATP + bicarbonate <-> H(+) + oxaloacetate + ADP + phosphate | intracellular | 6.4.1.1 | DSY2367 or MetaCyc_GHT5_2427_MONOMER | -
(S)-malate:NADP+ oxidoreductase | H(+) + oxaloacetate + NADPH <-> NADP(+) + (S)-malate | intracellular | 1.1.1.299, 1.1.1.82 | DSY3584 | -
(S)-Malate:NADP+ oxidoreductase(oxaloacetate-decarboxylating) | CO(2) + pyruvate + NADPH <-> NADP(+) + (S)-malate | intracellular | 1.1.1.38, 1.1.1.39, 1.1.1.40, 4.1.1.3 | MetaCyc_GHT5_1976_MONOMER | -
Acetaldehyde:NADP+ oxidoreductase | H2O + NADP(+) + acetaldehyde <-> 2 H(+) + acetate + NADPH | intracellular | 1.2.1.3, 1.2.1.4, 1.2.1.5 | DSY1102 | -
diphosphate:acetate phosphotransferase | acetyl phosphate(2-) + phosphate <-> diphosphate(3-) + acetate | intracellular | 2.7.2.12 | DSY2668 | -
Acetate:CoA ligase (ADP-forming) | CoA + acetate + ATP <-> acetyl-CoA(4-) + ADP + phosphate | intracellular | 6.2.1.13 | DSY0515 | -
acetyl-CoA:phosphate acetyltransferase | CoA + acetyl phosphate(2-) <-> acetyl-CoA(4-) + phosphate | intracellular | 2.3.1.8 | DSY2876 or DSY4992 or MetaCyc_GHT5_2461_MONOMER | -
Acetyl-CoA:formate C-acetyltransferase | CoA + pyruvate <-> acetyl-CoA(4-) + formate | intracellular | 1.97.1.4, 2.3.1.54 | DSY0416 or DSY3016 or DSY5006 or DSY2918 or DSY4139 or DSY4281 or MetaCyc_GHT5_438_MONOMER or MetaCyc_GHT5_3080_MONOMER or MetaCyc_GHT5_5080_MONOMER | -
Acetyl-CoA:carbon-dioxide ligase (ADP-forming) | H(+) + malonyl-CoA(5-) + ADP + phosphate <-> acetyl-CoA(4-) + ATP + bicarbonate | intracellular | 6.4.1.2 | DSY1315 or DSY1316 or DSY2366 | -
(R)-S-Lactoylglutathione methylglyoxal-lyase (isomerizing) | methylglyoxal + glutathione <-> (R)-S-lactoylglutathionate(1-) | intracellular | 4.4.1.5 | DSY4986 | -
Succinate:ubiquinone oxidoreductase | succinate(2-) + Ubiquinone <-> Ubiquinol + fumarate(2-) | intracellular | 1.3.5.1 | DSY0735 or DSY0736 or DSY0737 or DSY2816 or DSY3139 | -

Genes: DSY1102, DSY1608, DSY0202, DSY2123, DSY3072, DSY3730, DSY4219, MetaCyc_GHT5_1658_MONOMER, DSY2918, DSY4139, DSY4281, DSY4203, MetaCyc_GHT5_4275_MONOMER, DSY3229, DSY3230, MetaCyc_GHT5_3302_MONOMER, DSY3584, MetaCyc_GHT5_3656_MONOMER, DSY0632, DSY0639, DSY1567, DSY1710, DSY2402, DSY3302, DSY4310, MetaCyc_GHT5_4384_MONOMER, DSY3883, DSY4262, DSY0406, DSY4993, DSY2876, DSY4992, MetaCyc_GHT5_2461_MONOMER, DSY2668, MetaCyc_GHT5_2732_MONOMER, DSY3080, MetaCyc_GHT5_3147_MONOMER, MetaCyc_GHT5_3138_MONOMER, MetaCyc_GHT5_4348_MONOMER, MetaCyc_GHT5_2182_MONOMER, MetaCyc_GHT5_3802_MONOMER, MetaCyc_GHT5_4292_MONOMER, DSY4986, DSY2367, MetaCyc_GHT5_2428_MONOMER, DSY1923, MetaCyc_GHT5_1976_MONOMER, DSY0416, DSY3016, DSY5006, MetaCyc_GHT5_438_MONOMER, MetaCyc_GHT5_3080_MONOMER, MetaCyc_GHT5_5080_MONOMER, DSY0515, DSY1315, DSY1316, DSY2366, DSY1366, DSY1367, DSY2457, DSY2458, DSY0115, DSY4888, MetaCyc_GHT5_119_MONOMER, MetaCyc_GHT5_4962_MONOMER, MetaCyc_GHT5_2427_MONOMER, DSY0735, DSY0736, DSY0737, DSY2816, DSY3139, MetaCyc_GHT5_1023_MONOMER